One subsystem of AGORA2 Acinetobacter baumannii AB 1594 8, a genome-scale metabolic model of Acinetobacter baumannii AB 1594 8, version 2.01: 4 reactions and 2 genes.

1. salicylate,NADH:oxygen oxidoreductase, EC 1.14.13.1
   4-Hydroxymethylsalicylate + 2 proton + Nicotinamide adenine dinucleotide - reduced + O2 => 4-Hydroxymethylcatechol + Carbon dioxide + Water + Nicotinamide adenine dinucleotide  (cytosol)
   Genes: B743_RS0110015

2. salicylate,NADH:oxygen oxidoreductase, EC 1.14.13.1
   2 proton + m-Cresotic acid + Nicotinamide adenine dinucleotide - reduced + O2 => 4-Methylcatechol + Carbon dioxide + Water + Nicotinamide adenine dinucleotide  (cytosol)
   Genes: B743_RS0110015

3. Acetyl-CoA:acetoacetyl-CoA transferase, alpha subunit (EC 2.8.3.8), EC 2.8.3.-
   Naphthyl-2-methyl-succinic acid + Succinyl-CoA <=> Naphthyl-2-methyl-succinyl-CoA + Succinate  (cytosol)
   Genes: unknown gene and B743_RS0105130

4. salicylate,NADH:oxygen oxidoreductase, EC 1.14.13.1
   3-Methylsalicylate + 2 proton + Nicotinamide adenine dinucleotide - reduced + O2 => 3-Methylcatechol + Carbon dioxide + Water + Nicotinamide adenine dinucleotide  (cytosol)
   Genes: B743_RS0110015

Genes: B743_RS0110015, B743_RS0105130

Subsystem: Naphthalene degradation